Path2Models BMID000000140590: Glycerophospholipid metabolism
Organism: Methylobacterium extorquens (strain CM4 / NCIMB 13688)
24 reactions and 18 genes.
The model assigns no subsystems; reactions are grouped by the KEGG pathway of their KEGG reaction, so a group may be only a fragment of its pathway. Arrows are two-way because the pipeline did not curate directions.

- H(+) + CMP + 3-sn-phosphatidyl-L-serine <-> a CDP-diacylglycerol + L-serine in the intracellular. CDP-diacylglycerol:L-serine 3-phosphatidyltransferase (EC 2.7.8.8), encoded by Mchl_5206.
- H(+) + diphosphate(3-) + a CDP-diacylglycerol <-> H(+) + a 1,2-diacylglycerol-3-phosphate + CTP(3-) in the intracellular. CTP:phosphatidate cytidyltransferase (EC 2.7.7.41), encoded by Mchl_2358.
- a 1,2-diacylglycerol-3-phosphate + CoA <-> 1-acyl-sn-glycerol 3-phosphate + acyl-CoA in the intracellular. acyl-CoA:1-acyl-sn-glycerol-3-phosphate 2-O-acyltransferase (EC 2.3.1.51), encoded by Mchl_2092 or Mchl_3525.
- CoA + 1-acyl-sn-glycerol 3-phosphate <-> acyl-CoA + sn-glycerol 3-phosphate(2-) in the intracellular. acyl-CoA:sn-glycerol-3-phosphate 1-O-acyltransferase (EC 2.3.1.15), encoded by Mchl_2328 or Mchl_3637.
- H(+) + NADH(2-) + glycerone phosphate <-> sn-glycerol 3-phosphate(2-) + NAD(+) in the intracellular. sn-Glycerol-3-phosphate:NAD+ 2-oxidoreductase (EC 1.1.1.261, 1.1.1.8, 1.1.1.94), encoded by Mchl_0743.
- H(+) + NADPH + glycerone phosphate <-> NADP(+) + sn-glycerol 3-phosphate(2-) in the intracellular. sn-Glycerol-3-phosphate:NADP+ 2-oxidoreductase (EC 1.1.1.261, 1.1.1.94), encoded by Mchl_0743.
- H(+) + sn-glycerol 3-phosphate(2-) + FAD <-> H(+) + FADH2 + glycerone phosphate in the intracellular. sn-Glycerol-3-phosphate:(acceptor) 2-oxidoreductase (EC 1.1.5.3, 1.1.99.5), encoded by Mchl_5259.
- H(+) + CMP + 3-(3-sn-phosphatidyl)-sn-glycerol 1-phosphate <-> a CDP-diacylglycerol + sn-glycerol 3-phosphate(2-) in the intracellular. CDP-diacylglycerol:sn-glycerol-3-phosphate 3-phosphatidyltransferase (EC 2.7.8.5), encoded by Mchl_3103.
- H(+) + CMP + a cardiolipin <-> a CDP-diacylglycerol + sn-glycerol 3-phosphate(2-) in the intracellular. CDP-diacylglycerol:phosphatidylglycerol 3-phosphatidyltransferase (EC 2.7.8.-, 2.7.8.5), encoded by Mchl_4902.
- alditol + a cardiolipin <-> 2 sn-glycerol 3-phosphate(2-) in the intracellular. R07390 (EC 2.7.8.-), encoded by Mchl_4902.
- H(+) + a 1,2-diacylglycerol-3-phosphate + ADP <-> ATP + 1,2-diacyl-sn-glycerol in the intracellular. ATP:1,2-diacylglycerol 3-phosphotransferase (EC 2.7.1.107), encoded by Mchl_3537.
- 1,2-diacyl-sn-glycerol + phosphate <-> a 1,2-diacylglycerol-3-phosphate + H2O in the intracellular. 1,2-diacyl-sn-glycerol 3-phosphate phosphohydrolase (EC 3.1.3.4, 3.1.3.81), encoded by Mchl_3537.
- H(+) + a 1,2-diacylglycerol-3-phosphate + CDP <-> 1,2-diacyl-sn-glycerol + CTP(3-) in the intracellular. CTP:1,2-diacyl-sn-glycerol 3-phosphotransferase (EC 2.7.1.174), encoded by Mchl_3537.
- ethanolamine + 3-sn-phosphatidyl-L-serine <-> sn-glycero-3-phosphoethanolamine zwitterion + L-serine in the intracellular. L-1-phosphatidylethanolamine:L-serine phosphatidyltransferase (EC 2.7.8.29), encoded by Mchl_5207.
- H2O + 1-acyl-sn-glycero-3-phosphoethanolamine <-> H(+) + sn-glycero-3-phosphoethanolamine zwitterion + fatty acid anion in the intracellular. 1-Acyl-sn-glycero-3-phosphoethanolamine aldehydohydrolase (EC 3.1.1.5), encoded by Mchl_5017.
- H2O + 2-acyl-sn-glycero-3-phosphoethanolamine <-> sn-glycero-3-phosphoethanolamine zwitterion + fatty acid anion in the intracellular. L-2-Lysophosphatidylethanolamine aldehydohydrolase (EC 3.1.1.5), encoded by Mchl_5017.
- H2O + 2-acylglycerophosphocholine <-> H(+) + L-alpha-glycerophosphocholine + fatty acid anion in the intracellular. R02744 (EC 3.1.1.5), encoded by Mchl_5017.
- H2O + 1-acylglycerophosphocholine <-> L-alpha-glycerophosphocholine + fatty acid anion in the intracellular. 1-Acyl-sn-glycero-3-phosphocholine acylhydrolase (EC 3.1.1.4, 3.1.1.5), encoded by Mchl_5017.
- H(+) + 3-sn-phosphatidyl-L-serine <-> CO(2) + sn-glycero-3-phosphoethanolamine zwitterion in the intracellular. Phsophatidyl-L-serine carboxy-lyase (EC 4.1.1.65), encoded by Mchl_5207.
- 2-acyl-sn-glycero-3-phosphoethanolamine + acyl-[acyl-carrier protein] <-> sn-glycero-3-phosphoethanolamine zwitterion + holo-[acyl-carrier protein] in the intracellular. 2-Acyl-sn-glycero-3-phosphoethanolamine O-acyltransferase (EC 2.3.1.40), encoded by Mchl_1780.
- H(+) + S-adenosyl-L-homocysteine + phosphatidyl-N-methylethanolamine <-> S-adenosyl-L-methionine + sn-glycero-3-phosphoethanolamine zwitterion in the intracellular. S-Adenosyl-L-methionine:phosphatidylethanolamine N-methyltransferase (EC 2.1.1.17), encoded by Mchl_3188 or Mchl_4465.
- H(+) + a 1,2-diacyl-sn-glycero-3-phosphocholine + S-adenosyl-L-homocysteine <-> S-adenosyl-L-methionine + phosphatidyl-N,N-dimethylethanolamine in the intracellular. S-Adenosyl-L-methionine:phosphatidyl-N-dimethylethanolamine N-methyltransferase (EC 2.1.1.16, 2.1.1.71), encoded by Mchl_3188 or Mchl_4465.
- H(+) + S-adenosyl-L-homocysteine + phosphatidyl-N,N-dimethylethanolamine <-> S-adenosyl-L-methionine + phosphatidyl-N-methylethanolamine in the intracellular. S-Adenosyl-L-methionine:phosphatidyl-N-methylethanolamine N-methyltransferase (EC 2.1.1.16, 2.1.1.71), encoded by Mchl_3188 or Mchl_4465.
- NH4(+) + acetaldehyde <-> ethanolamine in the intracellular. ethanolamine ammonia-lyase (acetaldehyde-forming) (EC 4.3.1.7), encoded by Mchl_2228 or Mchl_2229.

Genes: Mchl_5206, Mchl_2092, Mchl_3525, Mchl_2328, Mchl_3637, Mchl_3537, Mchl_0743, Mchl_5259, Mchl_2228, Mchl_2229, Mchl_5017, Mchl_2358, Mchl_5207, Mchl_3188, Mchl_4465, Mchl_1780, Mchl_3103, Mchl_4902